One subsystem of Reference model ecol, a genome-scale metabolic model of Escherichia coli str. K-12 substr. MG1655: 9 reactions and 8 genes.
The model file names no subsystems; reactions are grouped by the subsystem or pathway that their identifiers have in BiGG, VMH, KEGG or MetaCyc, so a group may be only a fragment of its pathway.

- Aminoacetone + H2O + O2 → Hydrogen peroxide + Methylglyoxal + Ammonium in the cytoplasm. Aminoacetone:oxygen oxidoreductase(deaminating)(flavin-containing) (EC 1.4.3.21, 1.4.3.4, 1.4.3.6), no gene assigned.
- H+ + Methylglyoxal + Nicotinamide adenine dinucleotide phosphate - reduced → Acetol + Nicotinamide adenine dinucleotide phosphate in the cytoplasm. aldose reductase (methylglyoxal) (EC 1.1.1, 1.1.1.-), encoded by dkgA or dkgB or yeaE or gpr.
- H2O + Methylglyoxal → H+ + D-Lactate in the cytoplasm. glyoxalase III (EC 4.2.1.130), no gene assigned.
- H+ + Methylglyoxal + Nicotinamide adenine dinucleotide - reduced → D-Lactaldehyde + Nicotinamide adenine dinucleotide in the cytoplasm. D-Lactaldehyde:NAD+ 1-oxidoreductase (EC 1.1.1.21), encoded by gldA.
- H+ + D-Lactaldehyde + Nicotinamide adenine dinucleotide - reduced ⇌ (R)-Propane-1,2-diol + Nicotinamide adenine dinucleotide in the cytoplasm. lacaldehyde reductase (R-propane-1,2-diol forming) (EC 1.1.1.77), no gene assigned.
- H+ + Methylglyoxal + Nicotinamide adenine dinucleotide phosphate - reduced → L-Lactaldehyde + Nicotinamide adenine dinucleotide phosphate in the cytoplasm. L-Lactaldehyde:NADP+ 1-oxidoreductase (EC 1.1.1.21), no gene assigned.
- Reduced glutathione + Methylglyoxal → (R)-S-Lactoylglutathione in the cytoplasm. lactoylglutathione lyase (EC 4.4.1.5), encoded by gloA.
- H2O + (R)-S-Lactoylglutathione → Reduced glutathione + H+ + D-Lactate in the cytoplasm. hydroxyacylglutathione hydrolase (EC 3.1.2.6), encoded by gloB.
- Dihydroxyacetone phosphate → Methylglyoxal + Phosphate in the cytoplasm. methylglyoxal synthase (EC 4.2.3.3), encoded by mgsA.

Subsystem: Methylglyoxal Metabolism